1639.993 (emmamglass/PATHGENN): Phenylalanine, tyrosine and tryptophan biosynthesis
Organism: Listeria monocytogenes
19 reactions and 29 genes.
The model file names no subsystems; reactions are grouped by the subsystem or pathway that their identifiers have in BiGG, VMH, KEGG or MetaCyc, so a group may be only a fragment of its pathway.
Identifiers like lmt:LMRG_01596 are KEGG genes, often of other species, which seem to stand in for this genome's matching genes.

1. Shikimate 5-Dehydrogenase (rxn27110_c), EC 1.1.1.25, 1.1.1.282
   Shikimate + NADP <-> 3-Dehydroshikimate + NADPH + H+  (cytosol)
   Genes: lmt:LMRG_01596 or puv:PUV_21100 or lmo:lmo0490 or lmt:LMRG_00943

2. 3-DEHYDROQUINATE-DEHYDRATASE-RXN (rxn30580_c), EC 4.2.1.10
   5-Dehydroquinate <-> H2O + 3-Dehydroshikimate  (cytosol)
   Genes: lmt:LMRG_00172 or puv:PUV_21100

3. Dahpsyn-Rxn.N (rxn38069_c), EC 2.5.1.54, 4.1.2.15
   H2O + Phosphoenolpyruvate + D-Erythrose4-phosphate -> Phosphate + DAHP  (cytosol)
   Genes: lmo:lmo1600

4. 3-Dehydroquinate-Synthase-Rxn.D (rxn32559_c), EC 4.2.3.4
   DAHP -> 5-Dehydroquinate + Phosphate  (cytosol)
   Genes: lmt:LMRG_01074

5. L-Arogenate hydro-lyase (decarboxylating) (rxn19253_c), EC 4.2.1.51, 4.2.1.91
   Pretyrosine + H+ -> H2O + CO2 + L-Phenylalanine  (cytosol)
   Genes: ror:RORB6_24320 or spt:SPA1000 or haa:A5892_18630 or lmo:lmo1536 or mmes:MMSR116_04655

6. L-arogenate:2-oxoglutarate aminotransferase (rxn37694_c), EC 2.6.1.57, 2.6.1.78
   Oxaloacetate + Pretyrosine <-> L-Aspartate + Prephenate  (cytosol)
   Genes: mdv:C5Q96_00430

7. Prephenate Dehydratase (rxn33346_c), EC 4.2.1.51, 4.2.1.91
   H+ + Prephenate -> H2O + CO2 + Phenylpyruvate  (cytosol)
   Genes: ror:RORB6_24320 or spt:SPA1000 or haa:A5892_18630 or lmo:lmo1536 or mmes:MMSR116_04655

8. Prephenate Dehydrogenase (rxn33078_c), EC 1.3.1.12
   NAD + Prephenate -> NADH + CO2 + p-hydroxyphenylpyruvate  (cytosol)
   Genes: lmt:LMRG_01071

9. ATP:shikimate 3-phosphotransferase (rxn38710_c), EC 2.7.1.71
   ATP + Shikimate <-> ADP + H+ + 3-phosphoshikimate  (cytosol)
   Genes: lmn:LM5578_1949

10. 3-Phosphoshikimate 1-Carboxyvinyltransferase (rxn33166_c), EC 2.5.1.19
   3-phosphoshikimate + Phosphoenolpyruvate -> 5-O--1-Carboxyvinyl-3-phosphoshikimate + Phosphate  (cytosol)
   Genes: lmt:LMRG_01070 or emg:BBD33_02220

11. Chorismate Synthase (rxn32460_c), EC 4.2.3.5
   5-O--1-Carboxyvinyl-3-phosphoshikimate -> Phosphate + Chorismate  (cytosol)
   Genes: lmo:lmo1928

12. ANS (rxn38043_c), EC 4.1.3.27
   Chorismate + L-Glutamine -> Anthranilate + Pyruvate + L-Glutamate + H+  (cytosol)
   Genes: lmo:lmo1633 or lmo:lmo1632 or sen:SACE_5354 or lmn:LM5578_0110

13. ANPRT (rxn38274_c), EC 2.4.2.18
   Anthranilate + PRPP -> PPi + H+ + N-5-phosphoribosyl-anthranilate  (cytosol)
   Genes: daa:AKL17_1428 or lmo:lmo1631

14. Pra Isomerase (rxn28082_c), EC 5.3.1.24
   N-5-phosphoribosyl-anthranilate <-> 1-(2-carboxyphenylamino)-1-deoxyribulose 5-phosphate  (cytosol)
   Genes: lmo:lmo1629

15. 1-(2-Carboxyphenylamino)-1-deoxy-D-ribulose-5-phosphate (rxn33706_c), EC 4.1.1.48
   1-(2-carboxyphenylamino)-1-deoxyribulose 5-phosphate + H+ -> H2O + CO2 + Indoleglycerol phosphate  (cytosol)
   Genes: lmo:lmo1630

16. (1S,2R)-1-C-(Indol-3-Yl)Glycerol 3-Phosphate D-Glyceraldehyde-3-Phosphate-Lyase (rxn33281_c), EC 4.1.2.8, 4.2.1.20
   Indoleglycerol phosphate <-> Glyceraldehyde3-phosphate + indol  (cytosol)
   Genes: lmo:lmo1627 or lmo:lmo1628

17. L-Serine hydro-lyase (adding indoleglycerol-phosphate) (rxn30979_c), EC 4.2.1.122, 4.2.1.20
   L-Serine + indol -> L-Tryptophan + H2O  (cytosol)
   Genes: lmo:lmo1627 or lmo:lmo1628

18. Chorismate Pyruvate-Lyase (Amino-Accepting; Anthranilate-Forming) (rxn32242_c), EC 4.1.3.27
   NH3 + Chorismate -> H2O + Pyruvate + H+ + Anthranilate  (cytosol)
   Genes: lmo:lmo1633 or lmo:lmo1632 or sen:SACE_5354 or lmn:LM5578_0110

19. Chorismate Mutase (rxn33299_c), EC 5.4.99.5
   Chorismate -> Prephenate  (cytosol)
   Genes: lmo:lmo1600 or lmo:lmo1926

Genes: lmo:lmo1627, lmo:lmo1628, lmt:LMRG_01074, lmt:LMRG_01596, puv:PUV_21100, lmo:lmo0490, lmt:LMRG_00943, lmo:lmo1633, lmo:lmo1632, sen:SACE_5354, lmn:LM5578_0110, lmo:lmo1600, lmo:lmo1926, lmo:lmo1630, ror:RORB6_24320, spt:SPA1000, haa:A5892_18630, lmo:lmo1536, mmes:MMSR116_04655, lmt:LMRG_00172, lmo:lmo1629, lmt:LMRG_01070, emg:BBD33_02220, mdv:C5Q96_00430, lmt:LMRG_01071, daa:AKL17_1428, lmo:lmo1631, lmo:lmo1928, lmn:LM5578_1949